model_Tgondii_diamond (BioSystemsUM/merlinv4_paper): Nicotinate and nicotinamide metabolism
Organism: Toxoplasma gondii ME49
19 reactions and 11 genes.

1. 5-(N-Methyl-4,5-dihydro-1H-pyrrol-2-yl)pyridin-2-ol + H2O <=> 6-Hydroxypseudooxynicotine (R11049__in), EC 1.5.3.5, 1.5.3.6
   H2O + 5-(N-Methyl-4,5-dihydro-1H-pyrrol-2-yl)pyridin-2-ol <=> 6-Hydroxypseudooxynicotine  (inside)
   KEGG R11049

2. ATP + NAD+ <=> ADP + NADP+ (R00104__in), EC 2.7.1.23
   ATP + NAD+ <=> ADP + NADP+  (inside)
   Genes: TGME49_244700
   KEGG R00104

3. NAD+ + H2O <=> AMP + Nicotinamide D-ribonucleotide (R00103__in), EC 3.6.1.9, 3.6.1.22
   H2O + NAD+ <=> AMP + Nicotinamide D-ribonucleotide  (inside)
   Genes: TGME49_202300
   KEGG R00103

4. ATP + Nicotinamide D-ribonucleotide <=> Diphosphate + NAD+ (R00137__in), EC 2.7.7.18, 2.7.7.1
   ATP + Nicotinamide D-ribonucleotide <=> Diphosphate + NAD+  (inside)
   Genes: TGME49_305840
   KEGG R00137

5. Nicotinamide D-ribonucleotide + H2O <=> Nicotinamide-beta-riboside + Orthophosphate (R02323__in), EC 3.1.3.5
   H2O + Nicotinamide D-ribonucleotide <=> Nicotinamide-beta-riboside + Orthophosphate  (inside)
   Genes: TGME49_216810 or TGME49_239620
   KEGG R02323

6. Nicotinamide-beta-riboside + Orthophosphate <=> Nicotinamide + alpha-D-Ribose 1-phosphate (R02294__in), EC 2.4.2.1
   Nicotinamide-beta-riboside + Orthophosphate <=> Nicotinamide + alpha-D-Ribose 1-phosphate  (inside)
   Genes: TGME49_310640 or PNP
   KEGG R02294

7. Nicotinamide + H2O <=> Nicotinate + Ammonia (R01268__in), EC 3.5.1.19
   H2O + Nicotinamide <=> Nicotinate + Ammonia  (inside)
   Genes: TGME49_281990
   KEGG R01268

8. Nicotinate D-ribonucleoside + Orthophosphate <=> Nicotinate + alpha-D-Ribose 1-phosphate + H+ (R02295__in), EC 2.4.2.1
   Nicotinate D-ribonucleoside + Orthophosphate <=> Nicotinate + H+ + alpha-D-Ribose 1-phosphate  (inside)
   Genes: TGME49_310640 or PNP
   KEGG R02295

9. Nicotinate D-ribonucleotide + Diphosphate + ADP + Orthophosphate <=> Nicotinate + 5-Phospho-alpha-D-ribose 1-diphosphate + ATP + H2O + H+ (R01724__in), EC 6.3.4.21
   Diphosphate + ADP + Orthophosphate + Nicotinate D-ribonucleotide <=> H2O + Nicotinate + H+ + ATP + 5-Phospho-alpha-D-ribose 1-diphosphate  (inside)
   Genes: TGME49_208530
   KEGG R01724

10. NAD+ + Protein N6-acetyl-L-lysine + H2O <=> Nicotinamide + Protein lysine + O-Acetyl-ADP-ribose + H+ (R10634__in), EC 2.3.1.286
   H2O + Protein N6-acetyl-L-lysine + NAD+ <=> O-Acetyl-ADP-ribose + H+ + Nicotinamide + Protein lysine  (inside)
   Genes: SIR2
   KEGG R10634

11. NAD+ + Histone N6-acetyl-L-lysine + H2O <=> Nicotinamide + Histone-L-lysine + O-Acetyl-ADP-ribose + H+ (R10633__in), EC 2.3.1.286
   H2O + Histone N6-acetyl-L-lysine + NAD+ <=> O-Acetyl-ADP-ribose + H+ + Nicotinamide + Histone-L-lysine  (inside)
   Genes: SIR2
   KEGG R10633

12. N-Methylmyosmine + H2O <=> Pseudooxynicotine (R11176__in)
   H2O + N-Methylmyosmine <=> Pseudooxynicotine  (inside)
   KEGG R11176

13. 2,6-Dihydroxypseudooxynicotine <=> 2,6-Dihydroxy-N-methylmyosmine + H2O (R07947__in)
   2,6-Dihydroxypseudooxynicotine <=> H2O + 2,6-Dihydroxy-N-methylmyosmine  (inside)
   KEGG R07947

14. 2 2,3,6-Trihydroxypyridine + 2 Oxygen <=> Blue pigment + 2 Hydrogen peroxide (R07948__in)
   2 Oxygen + 2 2,3,6-Trihydroxypyridine <=> Blue pigment + 2 Hydrogen peroxide  (inside)
   KEGG R07948

15. ATP + Deamino-NAD+ + Ammonia <=> AMP + Diphosphate + NAD+ (R00189__in), EC 6.3.1.5, 6.3.5.1
   Ammonia + ATP + Deamino-NAD+ <=> Diphosphate + AMP + NAD+  (inside)
   Genes: TGME49_269800
   KEGG R00189

16. Nicotinate D-ribonucleotide + H2O <=> Nicotinate D-ribonucleoside + Orthophosphate (R03346__in), EC 3.1.3.5
   H2O + Nicotinate D-ribonucleotide <=> Nicotinate D-ribonucleoside + Orthophosphate  (inside)
   Genes: TGME49_239620 or TGME49_216810
   KEGG R03346

17. ATP + Nicotinate D-ribonucleotide <=> Diphosphate + Deamino-NAD+ (R03005__in), EC 2.7.7.18, 2.7.7.1
   ATP + Nicotinate D-ribonucleotide <=> Diphosphate + Deamino-NAD+  (inside)
   Genes: TGME49_305840
   KEGG R03005

18. ATP + Deamino-NAD+ + L-Glutamine + H2O <=> AMP + Diphosphate + NAD+ + L-Glutamate (R00257__in), EC 6.3.5.1
   H2O + ATP + Deamino-NAD+ + L-Glutamine <=> Diphosphate + L-Glutamate + AMP + NAD+  (inside)
   Genes: TGME49_269800
   KEGG R00257

19. Deamino-NAD+ + H2O <=> AMP + Nicotinate D-ribonucleotide (R03004__in), EC 3.6.1.9, 3.6.1.22
   H2O + Deamino-NAD+ <=> AMP + Nicotinate D-ribonucleotide  (inside)
   Genes: TGME49_202300
   KEGG R03004